pseudo reaction in an organism or community that the file does not name
Subsystem of Model Exported from COBRA Toolbox (emilpaulitz/PCM), a genome-scale metabolic model of an organism or community that the file does not name. It holds 16 reactions.

1. PigmentPool (biomass)
   0.1305 beta-Carotene + [PR010401] Chlorophyll_a + 0.3212 [PR010401] Chlorophyll_b + 0.0112 Zeaxanthin + 0.0112 Antheraxanthin + 0.1497 Lutein + 0.0596 neoxanthin + 0.0112 Violaxanthin => Pigments  (chloroplast)

2. BiomassRxn (biomass)
   5 H2O, water + 10 Adenosine 5-triphosphate + 6 NADPH + 2.5 O2, oxygen + Glucose + 5 H+, proton + Lipid + NAD+ + Secondary metabolites and precursors prod. in chloroplast + Pigments + Proteins + Starch, X+5 glucose units => 5 NADP+ + 10 Adenosine 5-diphosphate + 10 Orthophosphate  (chloroplast)

3. ProteinPool (biomass)
   0.301 L-Alanyl-tRNA + 0.225 L-Lysyl-tRNA + 0.377 L-Leucyl-tRNA + 0.262 L-Arginyl-tRNA(Arg) + 0.147 Glutaminyl-tRNA + 0.267 Glycyl-tRNA(Gly) + 0.094 L-Methionyl-tRNA + 0.341 L-Seryl-tRNA(Ser) + 0.257 L-Valyl-tRNA(Val) + 0.122 L-Prolyl-tRNA(Pro) + 0.105 L-Tyrosyl-tRNA(Tyr) + 0.209 L-Aspartyl-tRNA(Asp) + 0.252 L-Glutamyl-tRNA(Glu) + 0.094 L-Histidyl-tRNA(His) + 0.192 L-Threonyl-tRNA(Thr) + 0.073 L-Cysteinyl-tRNA(Cys) + 0.194 L-Isoleucyl-tRNA(Ile) + 0.162 L-Asparaginyl-tRNA(Asn) + 0.156 L-Phenylalanyl-tRNA(Phe) + 0.502 L-Tryptophanyl-tRNA(Trp) => 0.105 tRNA(Tyr) + 0.301 tRNA(Ala) + 0.262 tRNA(Arg) + 0.162 tRNA(Asn) + 0.209 tRNA(Asp) + 0.073 tRNA(Cys) + 0.147 tRNA(Gln) + 0.267 tRNA(Gly) + 0.094 tRNA(His) + 0.194 tRNA(Ile) + 0.377 tRNA(Leu) + 0.225 tRNA(Lys) + 0.094 tRNA(Met) + 0.156 tRNA(Phe) + 0.122 tRNA(Pro) + 0.341 tRNA(Ser) + 0.192 tRNA(Thr) + 0.502 tRNA(Trp) + 0.257 tRNA(Val) + Proteins + 0.252 tRNA(Glu)  (chloroplast)

4. ATP pyrophosphohydrolase
   H2O, water + Adenosine 5-triphosphate => Adenosine 5-monophosphate + Diphosphate, Pyrophosphate + H+, proton  (chloroplast)

5. NADPH:NAD+ oxidoreductase
   NADPH + NAD+ => NADH + NADP+  (chloroplast)

6. NADPH:NAD+ oxidoreductase (reversible)
   NADH + NADP+ => NADPH + NAD+  (chloroplast)

7. Convert general glucose to alpha-glucose
   Glucose => alpha-D-Glucose  (chloroplast)

8. Convert general glucose to beta-glucose
   Glucose => beta-D-Glucose  (chloroplast)

9. precursorPool (biomass)
   0.1 FAD; Flavin adenine dinucleotide [chloroplast] + 0.1 Glutathione [chloroplast] + 0.1 FMN; Riboflavin-5-phosphate [chloroplast] + 0.1 5,6,7,8-Tetrahydrofolate [chloroplast] + 0.1 Riboflavin [cytosol] + 0.1 Geranyl_diphosphate [chloroplast] + 0.1 Geranylgeranyl_diphosphate [chloroplast] + 0.1 4-Aminobenzoate; p-ABA [cytosol] + 0.1 Isochorismate [cytosol] + 0.1 Phylloquinone [chloroplast] + 0.1 Tetrahydropteroyltri-L-glutamate [chloroplast] + 0.1 Strigol [cytosol] + 0.1 Plastoquinone-9 [chloroplast] + 0.1 Xanthoxin [cytosol] + 0.1 trans-Zeatin riboside [cytosol] + 0.1 Isoprene [chloroplast] => Secondary metabolites and precursors prod. in chloroplast [chloroplast]

10. precursorPool (biomass) (reversible)
   Secondary metabolites and precursors prod. in chloroplast [chloroplast] => 0.1 FAD; Flavin adenine dinucleotide [chloroplast] + 0.1 Glutathione [chloroplast] + 0.1 FMN; Riboflavin-5-phosphate [chloroplast] + 0.1 5,6,7,8-Tetrahydrofolate [chloroplast] + 0.1 Riboflavin [cytosol] + 0.1 Geranyl_diphosphate [chloroplast] + 0.1 Geranylgeranyl_diphosphate [chloroplast] + 0.1 4-Aminobenzoate; p-ABA [cytosol] + 0.1 Isochorismate [cytosol] + 0.1 Phylloquinone [chloroplast] + 0.1 Tetrahydropteroyltri-L-glutamate [chloroplast] + 0.1 Strigol [cytosol] + 0.1 Plastoquinone-9 [chloroplast] + 0.1 Xanthoxin [cytosol] + 0.1 trans-Zeatin riboside [cytosol] + 0.1 Isoprene [chloroplast]

11. Magnesium Exchange
   Magnesium_cation [cytosol] => Magnesium_cation [chloroplast]

12. Magnesium Exchange (reversible)
   Magnesium_cation [chloroplast] => Magnesium_cation [cytosol]

Boundary reactions, chloroplast, leaves the system: H2O, water; H+, proton; beta-Ionone; (2E,4E,6E)-7-Hydroxy-4-methylhepta-2,4,6-trienal.